# Cardiolipin Biosynthesis CL(16:1(9Z)/18:0/22:5(7Z,10Z,13Z,16Z,19Z)/20:3(11Z,14Z,17Z)) (SMP0640840)

Organism: Rattus norvegicus
Category: Metabolite Pathway / Metabolic
Propagated by homology from SMP

## Description
Cardiolipin (CL) is an important component of the inner mitochondrial membrane where it constitutes about 20% of the total lipid composition. It is essential for the optimal function of numerous enzymes that are involved in mitochondrial energy metabolism (Wikipedia). Cardiolipin biosynthesis occurs mainly in the mitochondria, but there also exists an alternative synthesis route for CDP-diacylglycerol that takes place in the endoplasmic reticulum. This second route may supplement this pathway. All membrane-localized enzymes are coloured dark green in the image. First, dihydroxyacetone phosphate (or glycerone phosphate) from glycolysis is used by the cytosolic enzyme glycerol-3-phosphate dehydrogenase [NAD(+)] to synthesize sn-glycerol 3-phosphate. Second, the mitochondrial outer membrane enzyme glycerol-3-phosphate acyltransferase esterifies an acyl-group to the sn-1 position of sn-glycerol 3-phosphate to form 1-acyl-sn-glycerol 3-phosphate (lysophosphatidic acid or LPA). Third, the enzyme 1-acyl-sn-glycerol-3-phosphate acyltransferase converts LPA into phosphatidic acid (PA or 1,2-diacyl-sn-glycerol 3-phosphate) by esterifying an acyl-group to the sn-2 position of the glycerol backbone. PA is then transferred to the inner mitochondrial membrane to continue cardiolipin synthesis. Fourth, magnesium-dependent phosphatidate cytidylyltransferase catalyzes the conversion of PA into CDP-diacylglycerol. Fifth, CDP-diacylglycerol--glycerol-3-phosphate 3-phosphatidyltransferase synthesizes phosphatidylglycerophosphate (PGP). Sixth, phosphatidylglycerophosphatase and protein-tyrosine phosphatase dephosphorylates PGP to form phosphatidylglycerol (PG). Last, cardiolipin synthase catalyzes the synthesis of cardiolipin by transferring a phosphatidyl group from a second CDP-diacylglycerol to PG. It requires a divalent metal cation cofactor.

## References
PMID 15057822, PMID 22673903, PMID 15489334, PMID 15632090